Glycerophospholipid Metabolism in Escherichia coli str. K-12 substr. MG1655 (part 2 of 2)
Subsystem of pro_ana (SBRG/MetPath), a genome-scale metabolic model of Escherichia coli str. K-12 substr. MG1655. It holds 246 reactions and 24 genes.

reaction | equation | compartment | EC | gene rule | PMID
2-acyl-glycerophospho-glycerol acyltransferase (n-C18:1) | 2-Acyl-sn-glycero-3-phosphoglycerol (n-C18:1) + ATP + Octadecenoate (n-C18:1) -> AMP + Phosphatidylglycerol (dioctadec-11-enoyl, n-C18:1) + Diphosphate | cytosol | - | aas [b2836] | -
Aldose reductase (acetol) | Acetol + H+ + NADH -> (R)-Propane-1,2-diol + NAD+ | cytosol | - | gldA [b3945] | -
Glycerophosphodiester phosphodiesterase (Glycerophosphocholine) | Sn-Glycero-3-phosphocholine + H2O -> Choline + Glycerol 3-phosphate + H+ | cytosol | 3.1.4.2, 3.1.4.46 | ugpQ [b3449] | -
Glycerophosphodiester phosphodiesterase (Glycerophosphocholine) | Sn-Glycero-3-phosphocholine + H2O -> Choline + Glycerol 3-phosphate + H+ | periplasm | 3.1.4.2, 3.1.4.46 | glpQ [b2239] | -
Glycerophosphodiester phosphodiesterase (Glycerophosphoserine) | Glycerophosphoserine + H2O -> Glycerol 3-phosphate + H+ + L-Serine | cytosol | 3.1.4.46 | ugpQ [b3449] | -
Glycerophosphodiester phosphodiesterase (Glycerophosphoserine) | Glycerophosphoserine + H2O -> Glycerol 3-phosphate + H+ + L-Serine | periplasm | 3.1.4.46 | glpQ [b2239] | -
Glycerophosphodiester phosphodiesterase (Glycerophosphoinositol) | Sn-Glycero-3-phospho-1-inositol + H2O -> Glycerol 3-phosphate + H+ + Myo-Inositol | cytosol | 3.1.4.44 | ugpQ [b3449] | -
Glycerophosphodiester phosphodiesterase (Glycerophosphoinositol) | Sn-Glycero-3-phospho-1-inositol + H2O -> Glycerol 3-phosphate + H+ + Myo-Inositol | periplasm | 3.1.4.44 | glpQ [b2239] | -
Lysophospholipase L2 (2-acylglycerophosphotidate, n-C12:0) | 2-dodecanoyl-sn-glycerol 3-phosphate + H2O -> Dodecanoate (n-C12:0) + Glycerol 3-phosphate + 2 H+ | cytosol | 3.1.1.5 | pldB [b3825] | -
Lysophospholipase L2 (2-acylglycerophosphotidate, n-C14:0) | 2-tetradecanoyl-sn-glycerol 3-phosphate + H2O -> Glycerol 3-phosphate + 2 H+ + Tetradecanoate (n-C14:0) | cytosol | 3.1.1.5 | pldB [b3825] | -
Lysophospholipase L2 (2-acylglycerophosphotidate, n-C14:1) | 2-tetradec-7-enoyl-sn-glycerol 3-phosphate + H2O -> Glycerol 3-phosphate + 2 H+ + Tetradecenoate (n-C14:1) | cytosol | 3.1.1.5 | pldB [b3825] | -
Lysophospholipase L2 (2-acylglycerophosphotidate, n-C16:0) | 2-hexadecanoyl-sn-glycerol 3-phosphate + H2O -> Glycerol 3-phosphate + 2 H+ + Hexadecanoate (n-C16:0) | cytosol | 3.1.1.5 | pldB [b3825] | -
Lysophospholipase L2 (2-acylglycerophosphotidate, n-C16:1) | 2-hexadec-9-enoyl-sn-glycerol 3-phosphate + H2O -> Glycerol 3-phosphate + 2 H+ + Hexadecenoate (n-C16:1) | cytosol | - | pldB [b3825] | -
Lysophospholipase L2 (2-acylglycerophosphotidate, n-C18:0) | 2-octadecanoyl-sn-glycerol 3-phosphate + H2O -> Glycerol 3-phosphate + 2 H+ + Octadecanoate (n-C18:0) | cytosol | 3.1.1.5 | pldB [b3825] | -
Lysophospholipase L2 (2-acylglycerophosphotidate, n-C18:1) | 2-octadec-11-enoyl-sn-glycerol 3-phosphate + H2O -> Glycerol 3-phosphate + 2 H+ + Octadecenoate (n-C18:1) | cytosol | - | pldB [b3825] | -
Lysophospholipase L2 (2-acylglycerophosphoethanolamine, n-C12:0) | 2-Acyl-sn-glycero-3-phosphoethanolamine (n-C12:0) + H2O -> Dodecanoate (n-C12:0) + Sn-Glycero-3-phosphoethanolamine + H+ | cytosol | - | pldB [b3825] | -
Lysophospholipase L2 (2-acylglycerophosphoethanolamine, n-C14:0) | 2-Acyl-sn-glycero-3-phosphoethanolamine (n-C14:0) + H2O -> Sn-Glycero-3-phosphoethanolamine + H+ + Tetradecanoate (n-C14:0) | cytosol | - | pldB [b3825] | -
Lysophospholipase L2 (2-acylglycerophosphoethanolamine, n-C14:1) | 2-Acyl-sn-glycero-3-phosphoethanolamine (n-C14:1) + H2O -> Sn-Glycero-3-phosphoethanolamine + H+ + Tetradecenoate (n-C14:1) | cytosol | - | pldB [b3825] | -
Lysophospholipase L2 (2-acylglycerophosphoethanolamine, n-C16:0) | 2-Acyl-sn-glycero-3-phosphoethanolamine (n-C16:0) + H2O -> Sn-Glycero-3-phosphoethanolamine + H+ + Hexadecanoate (n-C16:0) | cytosol | 3.1.1.5 | pldB [b3825] | -
Lysophospholipase L2 (2-acylglycerophosphoethanolamine, n-C16:1) | 2-Acyl-sn-glycero-3-phosphoethanolamine (n-C16:1) + H2O -> Sn-Glycero-3-phosphoethanolamine + H+ + Hexadecenoate (n-C16:1) | cytosol | - | pldB [b3825] | -
Lysophospholipase L2 (2-acylglycerophosphoethanolamine, n-C18:0) | 2-Acyl-sn-glycero-3-phosphoethanolamine (n-C18:0) + H2O -> Sn-Glycero-3-phosphoethanolamine + H+ + Octadecanoate (n-C18:0) | cytosol | 3.1.1.5 | pldB [b3825] | -
Lysophospholipase L2 (2-acylglycerophosphoethanolamine, n-C18:1) | 2-Acyl-sn-glycero-3-phosphoethanolamine (n-C18:1) + H2O -> Sn-Glycero-3-phosphoethanolamine + H+ + Octadecenoate (n-C18:1) | cytosol | - | pldB [b3825] | -
Lysophospholipase L2 (2-acylglycerophosphoglycerol, n-C12:0) | 2-Acyl-sn-glycero-3-phosphoglycerol (n-C12:0) + H2O -> Dodecanoate (n-C12:0) + Glycerophosphoglycerol + H+ | cytosol | - | pldB [b3825] | -
Lysophospholipase L2 (2-acylglycerophosphoglycerol, n-C14:0) | 2-Acyl-sn-glycero-3-phosphoglycerol (n-C14:0) + H2O -> Glycerophosphoglycerol + H+ + Tetradecanoate (n-C14:0) | cytosol | - | pldB [b3825] | -
Lysophospholipase L2 (2-acylglycerophosphoglycerol, n-C14:1) | 2-Acyl-sn-glycero-3-phosphoglycerol (n-C14:1) + H2O -> Glycerophosphoglycerol + H+ + Tetradecenoate (n-C14:1) | cytosol | - | pldB [b3825] | -
Lysophospholipase L2 (2-acylglycerophosphoglycerol, n-C16:0) | 2-Acyl-sn-glycero-3-phosphoglycerol (n-C16:0) + H2O -> Glycerophosphoglycerol + H+ + Hexadecanoate (n-C16:0) | cytosol | - | pldB [b3825] | -
Lysophospholipase L2 (2-acylglycerophosphoglycerol, n-C16:1) | 2-Acyl-sn-glycero-3-phosphoglycerol (n-C16:1) + H2O -> Glycerophosphoglycerol + H+ + Hexadecenoate (n-C16:1) | cytosol | - | pldB [b3825] | -
Lysophospholipase L2 (2-acylglycerophosphoglycerol, n-C18:0) | 2-Acyl-sn-glycero-3-phosphoglycerol (n-C18:0) + H2O -> Glycerophosphoglycerol + H+ + Octadecanoate (n-C18:0) | cytosol | - | pldB [b3825] | -
Lysophospholipase L2 (2-acylglycerophosphoglycerol, n-C18:1) | 2-Acyl-sn-glycero-3-phosphoglycerol (n-C18:1) + H2O -> Glycerophosphoglycerol + H+ + Octadecenoate (n-C18:1) | cytosol | - | pldB [b3825] | -
Phosphatidylglycerol phosphate phosphatase (periplasm, n-C14:0) | H2O + Phosphatidylglycerophosphate (didodecanoyl, n-C12:0) -> Phosphatidylglycerol (didodecanoyl, n-C12:0) + Phosphate | periplasm | 3.1.3.27 | pgpA [b0418] or pgpB [b1278] | -
Cardiolipin synthase (periplasmic, n-C12:0) | 2 Phosphatidylglycerol (didodecanoyl, n-C12:0) <-> Cardiolipin (tetradodecanoyl, n-C12:0) + Glycerol | periplasm | - | clsB [b0789] or clsA [b1249] | -
Cardiolipin hydrolase (periplasm, n-C12:0) | Cardiolipin (tetradodecanoyl, n-C12:0) + H2O -> H+ + 1,2-didodecanoyl-sn-glycerol 3-phosphate + Phosphatidylglycerol (didodecanoyl, n-C12:0) | periplasm | - | - | -
Phosphatidate phosphatase (periplasmic, n-C12:0) | H2O + 1,2-didodecanoyl-sn-glycerol 3-phosphate -> 1,2-Diacyl-sn-glycerol (didodecanoyl, n-C12:0) + Phosphate | periplasm | - | pgpB [b1278] | -
Phospholipase A1 (phosphatidate, n-C12:0) (periplasm) | H2O + 1,2-didodecanoyl-sn-glycerol 3-phosphate -> 2-dodecanoyl-sn-glycerol 3-phosphate + Dodecanoate (n-C12:0) | periplasm | 3.1.1.32 | pldA [b3821] | -
Phospholipase A2 (phosphatidate, n-C12:0) (periplasm) | H2O + 1,2-didodecanoyl-sn-glycerol 3-phosphate -> 1-dodecanoyl-sn-glycerol 3-phosphate + Dodecanoate (n-C12:0) + H+ | periplasm | 3.1.1.4 | pldA [b3821] | -
Lysophospholipase L1 (2-acylglycerophosphotidate, n-C12:0) (periplasm) | 1-dodecanoyl-sn-glycerol 3-phosphate + H2O -> Dodecanoate (n-C12:0) + Glycerol 3-phosphate + H+ | periplasm | 3.1.1.5 | tesA [b0494] | -
Phospholipase A1 (phosphatidylglycerol, n-C12:0) (periplasm) | H2O + Phosphatidylglycerol (didodecanoyl, n-C12:0) -> 2-Acyl-sn-glycero-3-phosphoglycerol (n-C12:0) + Dodecanoate (n-C12:0) + H+ | periplasm | - | pldA [b3821] | -
Phospholipase A2 (phosphatidylglycerol, n-C12:0) (periplasm) | H2O + Phosphatidylglycerol (didodecanoyl, n-C12:0) -> 1-Acyl-sn-glycero-3-phosphoglycerol (n-C12:0) + Dodecanoate (n-C12:0) + H+ | periplasm | - | pldA [b3821] | -
Lysophospholipase L1 (2-acylglycerophosphoglycerol, n-C12:0) (periplasm) | 1-Acyl-sn-glycero-3-phosphoglycerol (n-C12:0) + H2O -> Dodecanoate (n-C12:0) + Glycerophosphoglycerol + H+ | periplasm | - | tesA [b0494] | -
Glycerophosphodiester phosphodiesterase (Glycerophosphoglycerol) | Glycerophosphoglycerol + H2O -> Glycerol + Glycerol 3-phosphate + H+ | periplasm | 3.1.4.46 | glpQ [b2239] | -
Cardiolipin synthase (periplasmic, n-C14:0) | 2 Phosphatidylglycerol (ditetradecanoyl, n-C14:0) <-> Cardiolipin (tetratetradecanoyl, n-C14:0) + Glycerol | periplasm | - | clsA [b1249] or clsB [b0789] | -
Cardiolipin hydrolase (periplasm, n-C14:0) | Cardiolipin (tetratetradecanoyl, n-C14:0) + H2O -> H+ + 1,2-ditetradecanoyl-sn-glycerol 3-phosphate + Phosphatidylglycerol (ditetradecanoyl, n-C14:0) | periplasm | - | - | -
Phosphatidate phosphatase (periplasmic, n-C14:0) | H2O + 1,2-ditetradecanoyl-sn-glycerol 3-phosphate -> 1,2-Diacyl-sn-glycerol (ditetradecanoyl, n-C14:0) + Phosphate | periplasm | - | pgpB [b1278] | -
Phospholipase A1 (phosphatidate, n-C14:0) (periplasm) | H2O + 1,2-ditetradecanoyl-sn-glycerol 3-phosphate -> 2-tetradecanoyl-sn-glycerol 3-phosphate + Tetradecanoate (n-C14:0) | periplasm | 3.1.1.32 | pldA [b3821] | -
Phospholipase A2 (phosphatidate, n-C14:0) (periplasm) | H2O + 1,2-ditetradecanoyl-sn-glycerol 3-phosphate -> 1-tetradecanoyl-sn-glycerol 3-phosphate + H+ + Tetradecanoate (n-C14:0) | periplasm | 3.1.1.4 | pldA [b3821] | -
Lysophospholipase L1 (2-acylglycerophosphotidate, n-C14:0) (periplasm) | 1-tetradecanoyl-sn-glycerol 3-phosphate + H2O -> Glycerol 3-phosphate + H+ + Tetradecanoate (n-C14:0) | periplasm | 3.1.1.5 | tesA [b0494] | -
Phospholipase A1 (phosphatidylglycerol, n-C14:0) (periplasm) | H2O + Phosphatidylglycerol (ditetradecanoyl, n-C14:0) -> 2-Acyl-sn-glycero-3-phosphoglycerol (n-C14:0) + H+ + Tetradecanoate (n-C14:0) | periplasm | - | pldA [b3821] | -
Phospholipase A2 (phosphatidylglycerol, n-C14:0) (periplasm) | H2O + Phosphatidylglycerol (ditetradecanoyl, n-C14:0) -> 1-Acyl-sn-glycero-3-phosphoglycerol (n-C14:0) + H+ + Tetradecanoate (n-C14:0) | periplasm | - | pldA [b3821] | -
Lysophospholipase L1 (2-acylglycerophosphoglycerol, n-C14:0) (periplasm) | 1-Acyl-sn-glycero-3-phosphoglycerol (n-C14:0) + H2O -> Glycerophosphoglycerol + H+ + Tetradecanoate (n-C14:0) | periplasm | - | tesA [b0494] | -
Cardiolipin synthase (periplasmic, n-C14:1) | 2 Phosphatidylglycerol (ditetradec-7-enoyl, n-C14:1) <-> Cardiolipin (tetratetradec-7-enoyl, n-C14:1) + Glycerol | periplasm | - | clsB [b0789] or clsA [b1249] | -
Cardiolipin hydrolase (periplasm, n-C14:1) | Cardiolipin (tetratetradec-7-enoyl, n-C14:1) + H2O -> H+ + 1,2-ditetradec-7-enoyl-sn-glycerol 3-phosphate + Phosphatidylglycerol (ditetradec-7-enoyl, n-C14:1) | periplasm | - | - | -
Phosphatidate phosphatase (periplasmic, n-C14:1) | H2O + 1,2-ditetradec-7-enoyl-sn-glycerol 3-phosphate -> 1,2-Diacyl-sn-glycerol (ditetradec-7-enoyl, n-C14:1) + Phosphate | periplasm | - | pgpB [b1278] | -
Phospholipase A1 (phosphatidate, n-C14:1) (periplasm) | H2O + 1,2-ditetradec-7-enoyl-sn-glycerol 3-phosphate -> 2-tetradec-7-enoyl-sn-glycerol 3-phosphate + Tetradecenoate (n-C14:1) | periplasm | 3.1.1.32 | pldA [b3821] | -
Phospholipase A2 (phosphatidate, n-C14:1) (periplasm) | H2O + 1,2-ditetradec-7-enoyl-sn-glycerol 3-phosphate -> 1-tetradec-7-enoyl-sn-glycerol 3-phosphate + H+ + Tetradecenoate (n-C14:1) | periplasm | 3.1.1.4 | pldA [b3821] | -
Lysophospholipase L1 (2-acylglycerophosphotidate, n-C14:1) (periplasm) | 1-tetradec-7-enoyl-sn-glycerol 3-phosphate + H2O -> Glycerol 3-phosphate + H+ + Tetradecenoate (n-C14:1) | periplasm | 3.1.1.5 | tesA [b0494] | -
Phospholipase A1 (phosphatidylglycerol, n-C14:1) (periplasm) | H2O + Phosphatidylglycerol (ditetradec-7-enoyl, n-C14:1) -> 2-Acyl-sn-glycero-3-phosphoglycerol (n-C14:1) + H+ + Tetradecenoate (n-C14:1) | periplasm | - | pldA [b3821] | -
Phospholipase A2 (phosphatidylglycerol, n-C14:1) (periplasm) | H2O + Phosphatidylglycerol (ditetradec-7-enoyl, n-C14:1) -> 1-Acyl-sn-glycero-3-phosphoglycerol (n-C14:1) + H+ + Tetradecenoate (n-C14:1) | periplasm | - | pldA [b3821] | -
Lysophospholipase L1 (2-acylglycerophosphoglycerol, n-C14:1) (periplasm) | 1-Acyl-sn-glycero-3-phosphoglycerol (n-C14:1) + H2O -> Glycerophosphoglycerol + H+ + Tetradecenoate (n-C14:1) | periplasm | - | tesA [b0494] | -
Cardiolipin synthase (periplasmic, n-C16:0) | 2 Phosphatidylglycerol (dihexadecanoyl, n-C16:0) <-> Cardiolipin (tetrahexadecanoyl, n-C16:0) + Glycerol | periplasm | - | clsB [b0789] or clsA [b1249] | -
Cardiolipin hydrolase (periplasm, n-C16:0) | Cardiolipin (tetrahexadecanoyl, n-C16:0) + H2O -> H+ + 1,2-dihexadecanoyl-sn-glycerol 3-phosphate + Phosphatidylglycerol (dihexadecanoyl, n-C16:0) | periplasm | - | - | -
Phosphatidate phosphatase (periplasmic, n-C16:0) | H2O + 1,2-dihexadecanoyl-sn-glycerol 3-phosphate -> 1,2-Diacyl-sn-glycerol (dihexadecanoyl, n-C16:0) + Phosphate | periplasm | 3.1.3.4 | pgpB [b1278] | -
Phospholipase A1 (phosphatidate, n-C16:0) (periplasm) | H2O + 1,2-dihexadecanoyl-sn-glycerol 3-phosphate -> 2-hexadecanoyl-sn-glycerol 3-phosphate + Hexadecanoate (n-C16:0) | periplasm | 3.1.1.32 | pldA [b3821] | -
Phospholipase A2 (phosphatidate, n-C16:0) (periplasm) | H2O + 1,2-dihexadecanoyl-sn-glycerol 3-phosphate -> 1-hexadecanoyl-sn-glycerol 3-phosphate + H+ + Hexadecanoate (n-C16:0) | periplasm | 3.1.1.4 | pldA [b3821] | -
Lysophospholipase L1 (2-acylglycerophosphotidate, n-C16:0) (periplasm) | 1-hexadecanoyl-sn-glycerol 3-phosphate + H2O -> Glycerol 3-phosphate + H+ + Hexadecanoate (n-C16:0) | periplasm | 3.1.1.5 | tesA [b0494] | -
Phospholipase A1 (phosphatidylglycerol, n-C16:0) (periplasm) | H2O + Phosphatidylglycerol (dihexadecanoyl, n-C16:0) -> 2-Acyl-sn-glycero-3-phosphoglycerol (n-C16:0) + H+ + Hexadecanoate (n-C16:0) | periplasm | - | pldA [b3821] | -
Phospholipase A2 (phosphatidylglycerol, n-C16:0) (periplasm) | H2O + Phosphatidylglycerol (dihexadecanoyl, n-C16:0) -> 1-Acyl-sn-glycero-3-phosphoglycerol (n-C16:0) + H+ + Hexadecanoate (n-C16:0) | periplasm | - | pldA [b3821] | -
Lysophospholipase L1 (2-acylglycerophosphoglycerol, n-C16:0) (periplasm) | 1-Acyl-sn-glycero-3-phosphoglycerol (n-C16:0) + H2O -> Glycerophosphoglycerol + H+ + Hexadecanoate (n-C16:0) | periplasm | - | tesA [b0494] | -
Cardiolipin synthase (periplasmic, n-C16:1) | 2 Phosphatidylglycerol (dihexadec-9-enoyl, n-C16:1) <-> Cardiolipin (tetrahexadec-9-enoyl, n-C16:1) + Glycerol | periplasm | - | clsA [b1249] or clsB [b0789] | -
Cardiolipin hydrolase (periplasm, n-C16:1) | Cardiolipin (tetrahexadec-9-enoyl, n-C16:1) + H2O -> H+ + 1,2-dihexadec-9-enoyl-sn-glycerol 3-phosphate + Phosphatidylglycerol (dihexadec-9-enoyl, n-C16:1) | periplasm | - | - | -
Phosphatidate phosphatase (periplasmic, n-C16:1) | H2O + 1,2-dihexadec-9-enoyl-sn-glycerol 3-phosphate -> 1,2-Diacyl-sn-glycerol (dihexadec-9-enoyl, n-C16:1) + Phosphate | periplasm | - | pgpB [b1278] | -
Phospholipase A1 (phosphatidate, n-C16:1) (periplasm) | H2O + 1,2-dihexadec-9-enoyl-sn-glycerol 3-phosphate -> 2-hexadec-9-enoyl-sn-glycerol 3-phosphate + Hexadecenoate (n-C16:1) | periplasm | - | pldA [b3821] | -
Phospholipase A2 (phosphatidate, n-C16:1) (periplasm) | H2O + 1,2-dihexadec-9-enoyl-sn-glycerol 3-phosphate -> 1-hexadec-9-enoyl-sn-glycerol 3-phosphate + H+ + Hexadecenoate (n-C16:1) | periplasm | - | pldA [b3821] | -
Lysophospholipase L1 (2-acylglycerophosphotidate, n-C16:1) (periplasm) | 1-hexadec-9-enoyl-sn-glycerol 3-phosphate + H2O -> Glycerol 3-phosphate + H+ + Hexadecenoate (n-C16:1) | periplasm | - | tesA [b0494] | -
Phospholipase A1 (phosphatidylglycerol, n-C16:1) (periplasm) | H2O + Phosphatidylglycerol (dihexadec-9-enoyl, n-C16:1) -> 2-Acyl-sn-glycero-3-phosphoglycerol (n-C16:1) + H+ + Hexadecenoate (n-C16:1) | periplasm | - | pldA [b3821] | -
Phospholipase A2 (phosphatidylglycerol, n-C16:1) (periplasm) | H2O + Phosphatidylglycerol (dihexadec-9-enoyl, n-C16:1) -> 1-Acyl-sn-glycero-3-phosphoglycerol (n-C16:1) + H+ + Hexadecenoate (n-C16:1) | periplasm | - | pldA [b3821] | -
Lysophospholipase L1 (2-acylglycerophosphoglycerol, n-C16:1) (periplasm) | 1-Acyl-sn-glycero-3-phosphoglycerol (n-C16:1) + H2O -> Glycerophosphoglycerol + H+ + Hexadecenoate (n-C16:1) | periplasm | - | tesA [b0494] | -
Cardiolipin synthase (periplasmic, n-C18:0) | 2 Phosphatidylglycerol (dioctadecanoyl, n-C18:0) <-> Cardiolipin (tetraoctadecanoyl, n-C18:0) + Glycerol | periplasm | - | clsB [b0789] or clsA [b1249] | -
Cardiolipin hydrolase (periplasm, n-C18:0) | Cardiolipin (tetraoctadecanoyl, n-C18:0) + H2O -> H+ + 1,2-dioctadecanoyl-sn-glycerol 3-phosphate + Phosphatidylglycerol (dioctadecanoyl, n-C18:0) | periplasm | - | - | -
Phosphatidate phosphatase (periplasmic, n-C18:0) | H2O + 1,2-dioctadecanoyl-sn-glycerol 3-phosphate -> 1,2-Diacyl-sn-glycerol (dioctadecanoyl, n-C18:0) + Phosphate | periplasm | - | pgpB [b1278] | -
Phospholipase A1 (phosphatidate, n-C18:0) (periplasm) | H2O + 1,2-dioctadecanoyl-sn-glycerol 3-phosphate -> 2-octadecanoyl-sn-glycerol 3-phosphate + Octadecanoate (n-C18:0) | periplasm | 3.1.1.32 | pldA [b3821] | -
Phospholipase A2 (phosphatidate, n-C18:0) (periplasm) | H2O + 1,2-dioctadecanoyl-sn-glycerol 3-phosphate -> 1-octadecanoyl-sn-glycerol 3-phosphate + H+ + Octadecanoate (n-C18:0) | periplasm | 3.1.1.4 | pldA [b3821] | -
Lysophospholipase L1 (2-acylglycerophosphotidate, n-C18:0) (periplasm) | 1-octadecanoyl-sn-glycerol 3-phosphate + H2O -> Glycerol 3-phosphate + H+ + Octadecanoate (n-C18:0) | periplasm | 3.1.1.5 | tesA [b0494] | -
Phospholipase A1 (phosphatidylglycerol, n-C18:0) (periplasm) | H2O + Phosphatidylglycerol (dioctadecanoyl, n-C18:0) -> 2-Acyl-sn-glycero-3-phosphoglycerol (n-C18:0) + H+ + Octadecanoate (n-C18:0) | periplasm | - | pldA [b3821] | -
Phospholipase A2 (phosphatidylglycerol, n-C18:0) (periplasm) | H2O + Phosphatidylglycerol (dioctadecanoyl, n-C18:0) -> 1-Acyl-sn-glycero-3-phosphoglycerol (n-C18:0) + H+ + Octadecanoate (n-C18:0) | periplasm | - | pldA [b3821] | -
Lysophospholipase L1 (2-acylglycerophosphoglycerol, n-C18:0) (periplasm) | 1-Acyl-sn-glycero-3-phosphoglycerol (n-C18:0) + H2O -> Glycerophosphoglycerol + H+ + Octadecanoate (n-C18:0) | periplasm | - | tesA [b0494] | -
Cardiolipin synthase (periplasmic, n-C18:1) | 2 Phosphatidylglycerol (dioctadec-11-enoyl, n-C18:1) <-> Cardiolipin (tetraoctadec-11-enoyl, n-C18:1) + Glycerol | periplasm | - | clsB [b0789] or clsA [b1249] | -
Cardiolipin hydrolase (periplasm, n-C18:1) | Cardiolipin (tetraoctadec-11-enoyl, n-C18:1) + H2O -> H+ + 1,2-dioctadec-11-enoyl-sn-glycerol 3-phosphate + Phosphatidylglycerol (dioctadec-11-enoyl, n-C18:1) | periplasm | - | - | -
Phosphatidate phosphatase (periplasmic, n-C18:1) | H2O + 1,2-dioctadec-11-enoyl-sn-glycerol 3-phosphate -> 1,2-Diacyl-sn-glycerol (dioctadec-11-enoyl, n-C18:1) + Phosphate | periplasm | - | pgpB [b1278] | -
Phospholipase A1 (phosphatidate, n-C18:1) (periplasm) | H2O + 1,2-dioctadec-11-enoyl-sn-glycerol 3-phosphate -> 2-octadec-11-enoyl-sn-glycerol 3-phosphate + Octadecenoate (n-C18:1) | periplasm | - | pldA [b3821] | -
Phospholipase A2 (phosphatidate, n-C18:1) (periplasm) | H2O + 1,2-dioctadec-11-enoyl-sn-glycerol 3-phosphate -> 1-octadec-11-enoyl-sn-glycerol 3-phosphate + H+ + Octadecenoate (n-C18:1) | periplasm | - | pldA [b3821] | -
Lysophospholipase L1 (2-acylglycerophosphotidate, n-C18:1) (periplasm) | 1-octadec-11-enoyl-sn-glycerol 3-phosphate + H2O -> Glycerol 3-phosphate + H+ + Octadecenoate (n-C18:1) | periplasm | - | tesA [b0494] | -
Phospholipase A1 (phosphatidylglycerol, n-C18:1) (periplasm) | H2O + Phosphatidylglycerol (dioctadec-11-enoyl, n-C18:1) -> 2-Acyl-sn-glycero-3-phosphoglycerol (n-C18:1) + H+ + Octadecenoate (n-C18:1) | periplasm | - | pldA [b3821] | -
Phospholipase A2 (phosphatidylglycerol, n-C18:1) (periplasm) | H2O + Phosphatidylglycerol (dioctadec-11-enoyl, n-C18:1) -> 1-Acyl-sn-glycero-3-phosphoglycerol (n-C18:1) + H+ + Octadecenoate (n-C18:1) | periplasm | - | pldA [b3821] | -
Lysophospholipase L1 (2-acylglycerophosphoglycerol, n-C18:1) (periplasm) | 1-Acyl-sn-glycero-3-phosphoglycerol (n-C18:1) + H2O -> Glycerophosphoglycerol + H+ + Octadecenoate (n-C18:1) | periplasm | - | tesA [b0494] | -
Phosphatidylglycerol phosphate phosphatase (periplasm, n-C14:0) | H2O + Phosphatidylglycerophosphate (ditetradecanoyl, n-C14:0) -> Phosphatidylglycerol (ditetradecanoyl, n-C14:0) + Phosphate | periplasm | - | pgpA [b0418] or pgpB [b1278] | -
Phosphatidylglycerol phosphate phosphatase (periplasm, n-C14:1) | H2O + Phosphatidylglycerophosphate (ditetradec-7-enoyl, n-C14:1) -> Phosphatidylglycerol (ditetradec-7-enoyl, n-C14:1) + Phosphate | periplasm | - | pgpA [b0418] or pgpB [b1278] | -
Phosphatidylglycerol phosphate phosphatase (periplasm, n-C16:0) | H2O + Phosphatidylglycerophosphate (dihexadecanoyl, n-C16:0) -> Phosphatidylglycerol (dihexadecanoyl, n-C16:0) + Phosphate | periplasm | 3.1.3.27 | pgpA [b0418] or pgpB [b1278] | -
Phosphatidylglycerol phosphate phosphatase (periplasm, n-C16:1) | H2O + Phosphatidylglycerophosphate (dihexadec-9-enoyl, n-C16:1) -> Phosphatidylglycerol (dihexadec-9-enoyl, n-C16:1) + Phosphate | periplasm | 3.1.3.27 | pgpA [b0418] or pgpB [b1278] | -
Phosphatidylglycerol phosphate phosphatase (periplasm, n-C18:0) | H2O + Phosphatidylglycerophosphate (dioctadecanoyl, n-C18:0) -> Phosphatidylglycerol (dioctadecanoyl, n-C18:0) + Phosphate | periplasm | 3.1.3.27 | pgpA [b0418] or pgpB [b1278] | -
Phosphatidylglycerol phosphate phosphatase (periplasm, n-C18:1) | H2O + Phosphatidylglycerophosphate (dioctadec-11-enoyl, n-C18:1) -> Phosphatidylglycerol (dioctadec-11-enoyl, n-C18:1) + Phosphate | periplasm | 3.1.3.27 | pgpA [b0418] or pgpB [b1278] | -
Phospholipase A1 (phosphatidylethanolamine, n-C12:0) (periplasm) | H2O + Phosphatidylethanolamine (didodecanoyl, n-C12:0) -> 2-Acyl-sn-glycero-3-phosphoethanolamine (n-C12:0) + Dodecanoate (n-C12:0) + H+ | periplasm | - | pldA [b3821] | -
Phospholipase A1 (phosphatidylethanolamine, n-C14:0) (periplasm) | H2O + Phosphatidylethanolamine (ditetradecanoyl, n-C14:0) -> 2-Acyl-sn-glycero-3-phosphoethanolamine (n-C14:0) + H+ + Tetradecanoate (n-C14:0) | periplasm | - | pldA [b3821] | -
Phospholipase A1 (phosphatidylethanolamine, n-C14:1) (periplasm) | H2O + Phosphatidylethanolamine (ditetradec-7-enoyl, n-C14:1) -> 2-Acyl-sn-glycero-3-phosphoethanolamine (n-C14:1) + H+ + Tetradecenoate (n-C14:1) | periplasm | - | pldA [b3821] | -
Phospholipase A1 (phosphatidylethanolamine, n-C16:0) (periplasm) | H2O + Phosphatidylethanolamine (dihexadecanoyl, n-C16:0) -> 2-Acyl-sn-glycero-3-phosphoethanolamine (n-C16:0) + H+ + Hexadecanoate (n-C16:0) | periplasm | 3.1.1.32 | pldA [b3821] | -
Phospholipase A1 (phosphatidylethanolamine, n-C16:1) (periplasm) | H2O + Phosphatidylethanolamine (dihexadec-9enoyl, n-C16:1) -> 2-Acyl-sn-glycero-3-phosphoethanolamine (n-C16:1) + H+ + Hexadecenoate (n-C16:1) | periplasm | - | pldA [b3821] | -
Phospholipase A1 (phosphatidylethanolamine, n-C18:0) (periplasm) | H2O + Phosphatidylethanolamine (dioctadecanoyl, n-C18:0) -> 2-Acyl-sn-glycero-3-phosphoethanolamine (n-C18:0) + H+ + Octadecanoate (n-C18:0) | periplasm | 3.1.1.32 | pldA [b3821] | -
Phospholipase A1 (phosphatidylethanolamine, n-C18:1) (periplasm) | H2O + Phosphatidylethanolamine (dioctadec-11-enoyl, n-C18:1) -> 2-Acyl-sn-glycero-3-phosphoethanolamine (n-C18:1) + H+ + Octadecenoate (n-C18:1) | periplasm | - | pldA [b3821] | -
Phospholipase A2 (phosphatidylethanolamine, n-C12:0) (periplasm) | H2O + Phosphatidylethanolamine (didodecanoyl, n-C12:0) -> 1-Acyl-sn-glycero-3-phosphoethanolamine (n-C12:0) + Dodecanoate (n-C12:0) + H+ | periplasm | - | pldA [b3821] | -
Lysophospholipase L1 (2-acylglycerophosphoethanolamine, n-C12:0) (periplasm) | 1-Acyl-sn-glycero-3-phosphoethanolamine (n-C12:0) + H2O -> Dodecanoate (n-C12:0) + Sn-Glycero-3-phosphoethanolamine + H+ | periplasm | - | tesA [b0494] | -
Glycerophosphodiester phosphodiesterase (Glycerophosphoethanolamine) | Sn-Glycero-3-phosphoethanolamine + H2O -> Ethanolamine + Glycerol 3-phosphate + H+ | periplasm | 3.1.4.2, 3.1.4.46 | glpQ [b2239] | -
Phospholipase A2 (phosphatidylethanolamine, n-C14:0) (periplasm) | H2O + Phosphatidylethanolamine (ditetradecanoyl, n-C14:0) -> 1-Acyl-sn-glycero-3-phosphoethanolamine (n-C14:0) + H+ + Tetradecanoate (n-C14:0) | periplasm | - | pldA [b3821] | -
Lysophospholipase L1 (2-acylglycerophosphoethanolamine, n-C14:0) (periplasm) | 1-Acyl-sn-glycero-3-phosphoethanolamine (n-C14:0) + H2O -> Sn-Glycero-3-phosphoethanolamine + H+ + Tetradecanoate (n-C14:0) | periplasm | - | tesA [b0494] | -
Phospholipase A2 (phosphatidylethanolamine, n-C14:1) (periplasm) | H2O + Phosphatidylethanolamine (ditetradec-7-enoyl, n-C14:1) -> 1-Acyl-sn-glycero-3-phosphoethanolamine (n-C14:1) + H+ + Tetradecenoate (n-C14:1) | periplasm | - | pldA [b3821] | -
Lysophospholipase L1 (2-acylglycerophosphoethanolamine, n-C14:1) (periplasm) | 1-Acyl-sn-glycero-3-phosphoethanolamine (n-C14:1) + H2O -> Sn-Glycero-3-phosphoethanolamine + H+ + Tetradecenoate (n-C14:1) | periplasm | - | tesA [b0494] | -
Phospholipase A2 (phosphatidylethanolamine, n-C16:0) (periplasm) | H2O + Phosphatidylethanolamine (dihexadecanoyl, n-C16:0) -> 1-Acyl-sn-glycero-3-phosphoethanolamine (n-C16:0) + H+ + Hexadecanoate (n-C16:0) | periplasm | - | pldA [b3821] | -
Lysophospholipase L1 (2-acylglycerophosphoethanolamine, n-C16:0) (periplasm) | 1-Acyl-sn-glycero-3-phosphoethanolamine (n-C16:0) + H2O -> Sn-Glycero-3-phosphoethanolamine + H+ + Hexadecanoate (n-C16:0) | periplasm | - | tesA [b0494] | -
Phospholipase A2 (phosphatidylethanolamine, n-C16:1) (periplasm) | H2O + Phosphatidylethanolamine (dihexadec-9enoyl, n-C16:1) -> 1-Acyl-sn-glycero-3-phosphoethanolamine (n-C16:1) + H+ + Hexadecenoate (n-C16:1) | periplasm | - | pldA [b3821] | -
Lysophospholipase L1 (2-acylglycerophosphoethanolamine, n-C16:1) (periplasm) | 1-Acyl-sn-glycero-3-phosphoethanolamine (n-C16:1) + H2O -> Sn-Glycero-3-phosphoethanolamine + H+ + Hexadecenoate (n-C16:1) | periplasm | - | tesA [b0494] | -
Phospholipase A2 (phosphatidylethanolamine, n-C18:0) (periplasm) | H2O + Phosphatidylethanolamine (dioctadecanoyl, n-C18:0) -> 1-Acyl-sn-glycero-3-phosphoethanolamine (n-C18:0) + H+ + Octadecanoate (n-C18:0) | periplasm | - | pldA [b3821] | -
Lysophospholipase L1 (2-acylglycerophosphoethanolamine, n-C18:0) (periplasm) | 1-Acyl-sn-glycero-3-phosphoethanolamine (n-C18:0) + H2O -> Sn-Glycero-3-phosphoethanolamine + H+ + Octadecanoate (n-C18:0) | periplasm | - | tesA [b0494] | -
Phospholipase A2 (phosphatidylethanolamine, n-C18:1) (periplasm) | H2O + Phosphatidylethanolamine (dioctadec-11-enoyl, n-C18:1) -> 1-Acyl-sn-glycero-3-phosphoethanolamine (n-C18:1) + H+ + Octadecenoate (n-C18:1) | periplasm | - | pldA [b3821] | -
Lysophospholipase L1 (2-acylglycerophosphoethanolamine, n-C18:1) (periplasm) | 1-Acyl-sn-glycero-3-phosphoethanolamine (n-C18:1) + H2O -> Sn-Glycero-3-phosphoethanolamine + H+ + Octadecenoate (n-C18:1) | periplasm | - | tesA [b0494] | -